De Novo Triacylglycerol Biosynthesis TG(20:1(11Z)/18:3(9Z,12Z,15Z)/18:2(9Z,12Z)) (SMP0155529)

Organism: Bos taurus
Category: Metabolite Pathway / Metabolic
Propagated by homology from SMP0022902

Reactions among these elements
1. Dihydroxyacetone phosphate + NADH => Glycerol 3-phosphate + NAD; catalyst: Glycerol-3-phosphate dehydrogenase [NAD(+)], cytoplasmic (GPD1)
2. Gondoyl-CoA + Glycerol 3-phosphate => Coenzyme A + LysoPA(20:1(11Z)/0:0); catalyst: Glycerol-3-phosphate acyltransferase (GNPAT)
3. LysoPA(20:1(11Z)/0:0) + α-Linolenoyl-CoA => Coenzyme A + PA(20:1(11Z)/18:3(9Z,12Z,15Z)); catalyst: 1-Acyl-sn-glycerol-3-phosphate acyltransferase
4. PA(20:1(11Z)/18:3(9Z,12Z,15Z)) + Water => DG(20:1(11Z)/18:3(9Z,12Z,15Z)/0:0) + Phosphate; catalyst: Phosphatidate phosphatase
5. DG(20:1(11Z)/18:3(9Z,12Z,15Z)/0:0) + Linoleoyl-CoA => TG(20:1(11Z)/18:3(9Z,12Z,15Z)/18:2(9Z,12Z)) + Coenzyme A; catalyst: Diacylglycerol O-acyltransferase

Proteins
Glycerol-3-phosphate dehydrogenase [NAD(+)], cytoplasmic (GPD1, Q5EA88)

Metabolites
Coenzyme A; DG(20:1(11Z)/18:3(9Z,12Z,15Z)/0:0); Dihydroxyacetone phosphate; Glycerol 3-phosphate; Gondoyl-CoA; Hydrogen Ion; Linoleoyl-CoA; LysoPA(20:1(11Z)/0:0); NAD; NADH; PA(20:1(11Z)/18:3(9Z,12Z,15Z)); Phosphate; TG(20:1(11Z)/18:3(9Z,12Z,15Z)/18:2(9Z,12Z)); Water; α-Linolenoyl-CoA

Description
A triglyceride (TG, triacylglycerol, TAG, or triacylglyceride) is an ester derived from glycerol and three fatty acids. Triglycerides are the main constituents of body fat in humans and other animals, as well as vegetable fat. They are also present in the blood to enable the bidirectional transference of adipose fat and blood glucose from the liver, and are a major component of human skin oils. (Wikipedia) De novo biosynthesis of triglycerides is also known as the phosphatidic acid pathway, and it is mainly associated with the liver and adipose tissue. All membrane-localized enzymes are coloured dark green in the image. First, dihydroxyacetone phosphate (or glycerone phosphate) from glycolysis is used by the cytosolic enzyme glycerol-3-phosphate dehydrogenase [NAD(+)] to synthesize sn-glycerol 3-phosphate. Second, the mitochondrial outer membrane enzyme glycerol-3-phosphate acyltransferase esterifies an acyl-group to the sn-1 position of sn-glycerol 3-phosphate to form 1-acyl-sn-glycerol 3-phosphate (lysophosphatidic acid or LPA). The next three steps are localized to the endoplasmic reticulum membrane. The enzyme 1-acyl-sn-glycerol-3-phosphate acyltransferase converts LPA into phosphatidic acid (1,2-diacyl-sn-glycerol 3-phosphate) by esterifying an acyl-group to the sn-2 position of the glycerol backbone. Next, magnesium-dependent phosphatidate phosphatase catalyzes the conversion of phosphatidic acid into diacylglycerol. Last, the enzyme diacylglycerol O-acyltransferase synthesizes triacylglycerol from diacylglycerol and a fatty acyl-CoA.

References
PMID 16305752, PMID 16276094, PMID 11860120, PMID 19393038, PMID 11827942, PMID 12077321